Cardiolipin Biosynthesis CL(i-12:0/i-17:0/i-24:0/a-17:0) (SMP0052986, PW053894)

Organism: Homo sapiens
Category: Disease

Description
Cardiolipin (CL) is an important component of the inner mitochondrial membrane where it constitutes about 20% of the total lipid composition. It is essential for the optimal function of numerous enzymes that are involved in mitochondrial energy metabolism. (Wikipedia) Cardiolipin biosynthesis occurs mainly in the mitochondria, but there also exists an alternative synthesis route for CDP-diacylglycerol that takes place in the endoplasmic reticulum. This second route may supplement this pathway. All membrane-localized enzymes are coloured dark green in the image. First, dihydroxyacetone phosphate (or glycerone phosphate) from glycolysis is used by the cytosolic enzyme glycerol-3-phosphate dehydrogenase [NAD(+)] to synthesize sn-glycerol 3-phosphate. Second, the mitochondrial outer membrane enzyme glycerol-3-phosphate acyltransferase esterifies an acyl-group to the sn-1 position of sn-glycerol 3-phosphate to form 1-acyl-sn-glycerol 3-phosphate (lysophosphatidic acid or LPA). Third, the enzyme 1-acyl-sn-glycerol-3-phosphate acyltransferase converts LPA into phosphatidic acid (PA or 1,2-diacyl-sn-glycerol 3-phosphate) by esterifying an acyl-group to the sn-2 position of the glycerol backbone. PA is then transferred to the inner mitochondrial membrane to continue cardiolipin synthesis. Fourth, magnesium-dependent phosphatidate cytidylyltransferase catalyzes the conversion of PA into CDP-diacylglycerol. Fifth, CDP-diacylglycerol--glycerol-3-phosphate 3-phosphatidyltransferase synthesizes phosphatidylglycerophosphate (PGP). Sixth, phosphatidylglycerophosphatase and protein-tyrosine phosphatase dephosphorylates PGP to form phosphatidylglycerol (PG). Last, cardiolipin synthase catalyzes the synthesis of cardiolipin by transferring a phosphatidyl group from a second CDP-diacylglycerol to PG. It requires a divalent metal cation cofactor. Newly synthesized cardiolipins undergo remodeling, a process carried out by the enzyme tafazzin. A mutated tafazzin gene disrupts this post-synthetic remodeling and causes Barth syndrome (BTHS), an X-linked human disease (PMID: 16973164). BTHS patients seem to lack acyl specificity and consequently, many potential cardiolipin species can exist (PMID: 16226238).

Proteins
Phosphatidate cytidylyltransferase 2 (CDS2, O95674); Cardiolipin synthase (CRLS1, Q9UJA2); CDP-diacylglycerol--glycerol-3-phosphate 3-phosphatidyltransferase, mitochondrial (PGS1, Q32NB8); Glycerol-3-phosphate acyltransferase 1, mitochondrial (GPAM, Q9HCL2); Glycerol-3-phosphate dehydrogenase [NAD(+)], cytoplasmic (GPD1, P21695); Phosphatidylglycerophosphatase and protein-tyrosine phosphatase 1 (PTPMT1, Q8WUK0); 1-acyl-sn-glycerol-3-phosphate acyltransferase epsilon (AGPAT5, Q9NUQ2)

Metabolites
CDP-DG(i-12:0/i-17:0); CDP-DG(i-24:0/a-17:0); CL(i-12:0/i-17:0/i-24:0/a-17:0); Coenzyme A; Cytidine monophosphate; Cytidine triphosphate; Dihydroxyacetone phosphate; Glycerol 3-phosphate; Hydrogen Ion; Isododecanoyl-CoA; Isoheptadecanoyl-CoA; LPA(i-12:0/0:0); NAD; NADH; PA(i-12:0/i-17:0); PG(i-12:0/i-17:0); PGP(i-12:0/i-17:0); Phosphate; Pyrophosphate; Water

Reactions and transport
1. NADH + Dihydroxyacetone phosphate + Hydrogen Ion => NAD + Glycerol 3-phosphate; enzyme: Glycerol-3-phosphate dehydrogenase [NAD(+)], cytoplasmic (GPD1)
2. Isododecanoyl-CoA + Glycerol 3-phosphate => Coenzyme A + LPA(i-12:0/0:0); enzyme: Glycerol-3-phosphate acyltransferase 1, mitochondrial (GPAM)
3. LPA(i-12:0/0:0) + Isoheptadecanoyl-CoA => Coenzyme A + PA(i-12:0/i-17:0); enzyme: 1-acyl-sn-glycerol-3-phosphate acyltransferase epsilon (AGPAT5)
4. Cytidine triphosphate + PA(i-12:0/i-17:0) => CDP-DG(i-12:0/i-17:0) + Pyrophosphate; enzyme: Phosphatidate cytidylyltransferase 2 (CDS2); EC 2.7.7.41
5. CDP-DG(i-12:0/i-17:0) + Glycerol 3-phosphate => Cytidine monophosphate + PGP(i-12:0/i-17:0); enzyme: CDP-diacylglycerol--glycerol-3-phosphate 3-phosphatidyltransferase, mitochondrial (PGS1); EC 2.7.8.5
6. PGP(i-12:0/i-17:0) + Water => PG(i-12:0/i-17:0) + Phosphate; enzyme: Phosphatidylglycerophosphatase and protein-tyrosine phosphatase 1 (PTPMT1)
7. CDP-DG(i-24:0/a-17:0) + PG(i-12:0/i-17:0) => Cytidine monophosphate + CL(i-12:0/i-17:0/i-24:0/a-17:0); enzyme: Cardiolipin synthase (CRLS1)

Linked pathways
Glycolysis via Dihydroxyacetone phosphate

References
PMID 16678169, PMID 21173190, PMID 22409430, PMID 18238778, PMID 16460752, PMID 24549054, PMID 7772607, PMID 14702039, PMID 17974005